One subsystem of 79880.20 (emmamglass/ProbioticsAndWomensHealth), a genome-scale metabolic model of Shouchella clausii: 39 reactions.
The model file names no subsystems; reactions are grouped by the subsystem or pathway that their identifiers have in BiGG, VMH, KEGG or MetaCyc, so a group may be only a fragment of its pathway.

1. Light_rxn_2
   3 Phosphate [extracellular] + 14 H+ [extracellular] + 3 ADP [cytosol] ⇌ 3 H2O [cytosol] + 3 ATP [cytosol] + 11 H+ [cytosol]

2. Trithionate Reductase
   Trithionate [extracellular] + Ubiquinol-8 [extracellular] ⇌ Sulfite [cytosol] + H2S2O3 [cytosol] + Ubiquinone-8 [cytosol]

3. nitrite Reductase (Ubiquinole-8, periplasm)
   Nitrite [extracellular] + H+ [extracellular] + 3 Ubiquinol-8 [extracellular] → 2 H2O [cytosol] + NH3 [cytosol] + 3 Ubiquinone-8 [cytosol]

4. Biotin ABC transporter
   BIOT [extracellular] + H2O [extracellular] + ATP [cytosol] → ADP [cytosol] + Phosphate [cytosol] + H+ [cytosol] + BIOT [cytosol]

5. Light_rxn_1
   2 NADPH [cytosol] + O2 [cytosol] + 14 H+ [cytosol] → 2 H2O [extracellular] + 2 NADP [cytosol] + 12 H+ [extracellular]

6. -
   5-Hydroxy-2-oxo-4-ureido-2,5-dihydro-1H-imidazole-5-carboxylate [extracellular] ⇌ 5-Hydroxy-2-oxo-4-ureido-2,5-dihydro-1H-imidazole-5-carboxylate [cytosol]

7. Cotransport of L-methionine and H+
   2 L-Methionine [extracellular] + 2 H+ [extracellular] ⇌ 2 L-Methionine [cytosol] + 2 H+ [cytosol]

8. Mg2+-Importing Atpase, EC 3.6.3.2, 7.2.2.m
   H2O [extracellular] + ATP [cytosol] + Mg [extracellular] → ADP [cytosol] + Phosphate [cytosol] + H+ [cytosol] + Mg [cytosol]

9. Cotransport of L-leucine and H+
   2 L-Leucine [extracellular] + 2 H+ [extracellular] ⇌ 2 H+ [cytosol] + 2 L-Leucine [cytosol]

10. TRANS-RXN0-205.cp
   Pyridoxol [extracellular] ⇌ Pyridoxol [cytosol]

11. ATP phosphohydrolase (polar-amino-acid-importing), EC 3.6.3.21
   H2O [extracellular] + ATP [cytosol] + L-Tyrosine [extracellular] → ADP [cytosol] + Phosphate [cytosol] + H+ [cytosol] + L-Tyrosine [cytosol]

12. Phosphate-Transporting Atpase, EC 3.6.3.27, 3.A.1.7.-, 7.3.2.1
   H2O [extracellular] + Phosphate [extracellular] + ATP [cytosol] → ADP [cytosol] + 2 Phosphate [cytosol] + H+ [cytosol]

13. Abc-Type Manganese Permease Complex, EC 3.6.3.35, 3.A.1.15.-, 7.2.2.c
   Mn2+ [extracellular] + H2O [extracellular] + ATP [cytosol] ⇌ Mn2+ [cytosol] + ADP [cytosol] + Phosphate [cytosol] + H+ [cytosol]

14. deoxyuridine transport via diffusion (extracellular to periplasm)
   Deoxyuridine [extracellular] ⇌ Deoxyuridine [cytosol]

15. calcium efflux  via ABC system, EC 3.6.3.-, 3.6.3.8, 7.2.2.h
   H2O [extracellular] + ATP [cytosol] + Ca2+ [extracellular] ⇌ Ca2+ [cytosol] + ADP [cytosol] + Phosphate [cytosol] + H+ [cytosol]

16. Folate Transport (Plasma Membrane)
   Folate [extracellular] ⇌ Folate [cytosol]

17. Nonpolar-Amino-Acid-Transporting Atpase, EC 3.6.3.22
   L-Valine [extracellular] + H2O [extracellular] + ATP [cytosol] → ADP [cytosol] + Phosphate [cytosol] + H+ [cytosol] + L-Valine [cytosol]

18. Nonpolar-Amino-Acid-Transporting Atpase, EC 3.6.3.22
   L-Tryptophan [extracellular] + H2O [extracellular] + ATP [cytosol] → ADP [cytosol] + Phosphate [cytosol] + L-Tryptophan [cytosol] + H+ [cytosol]

19. Nicotinamide Transport
   Nicotinamide [extracellular] ⇌ Nicotinamide [cytosol]

20. K(+)-Importing Atpase, EC 3.6.3.10, 3.6.3.12, 7.2.2.d
   H2O [extracellular] + ATP [cytosol] + K+ [extracellular] ⇌ ADP [cytosol] + Phosphate [cytosol] + H+ [cytosol] + K+ [cytosol]

21. Cotransport of L-phenylalanine and H+
   2 L-Phenylalanine [extracellular] + 2 H+ [extracellular] ⇌ 2 L-Phenylalanine [cytosol] + 2 H+ [cytosol]

22. Thiamine Transport Via Abc System, EC 7.6.2.p
   Thiamin [extracellular] + H2O [extracellular] + ATP [cytosol] → ADP [cytosol] + Phosphate [cytosol] + H+ [cytosol] + Thiamin [cytosol]

23. Rxnbwi-115367.Ce
   Co2+ [extracellular] + H2O [extracellular] + ATP [cytosol] ⇌ ADP [cytosol] + Phosphate [cytosol] + H+ [cytosol] + Co2+ [cytosol]

24. Riboflavin reversible mitochondrial transport
   Riboflavin [extracellular] ⇌ Riboflavin [cytosol]

25. Chloride/Proton Antiport
   2 Cl- [extracellular] + H+ [extracellular] ⇌ H+ [cytosol] + 2 Cl- [cytosol]

26. deoxyadenosine transport via diffusion (extracellular to periplasm)
   Deoxyadenosine [extracellular] ⇌ Deoxyadenosine [cytosol]

27. Trans-Rxnbwi-115362.Ce.Maizeexp.Asn_Asn
   L-Asparagine [extracellular] ⇌ L-Asparagine [cytosol]

28. Cotransport of L-cysteine and H+
   2 H+ [extracellular] + 2 L-Cysteine [extracellular] ⇌ 2 H+ [cytosol] + 2 L-Cysteine [cytosol]

29. sodium independent glutamine/arginine exchange
   L-Arginine [extracellular] + L-Glutamine [extracellular] ⇌ L-Arginine [cytosol] + L-Glutamine [cytosol]

30. L-Lysine Transport Out Via Proton Antiport Reversible
   L-Lysine [extracellular] + H+ [extracellular] ⇌ L-Lysine [cytosol] + H+ [cytosol]

31. Cotransport of L-glycine and H+
   2 Glycine [extracellular] + 2 H+ [extracellular] ⇌ 2 Glycine [cytosol] + 2 H+ [cytosol]

32. aspartate-glutamate peroxisomal shuttle
   L-Glutamate [extracellular] + L-Aspartate [extracellular] ⇌ L-Glutamate [cytosol] + L-Aspartate [cytosol]

33. -
   L-Glutamate [extracellular] + L-Proline [extracellular] ⇌ L-Glutamate [cytosol] + L-Proline [cytosol]

34. Atp Phosphohydrolase (Polar-Amino-Acid-Importing), EC 3.6.3.21
   L-Threonine [extracellular] + H2O [extracellular] + ATP [cytosol] → ADP [cytosol] + Phosphate [cytosol] + H+ [cytosol] + L-Threonine [cytosol]

35. Nonpolar-Amino-Acid-Transporting Atpase, EC 3.6.3.22
   L-Isoleucine [extracellular] + H2O [extracellular] + ATP [cytosol] → ADP [cytosol] + Phosphate [cytosol] + H+ [cytosol] + L-Isoleucine [cytosol]

36. D-Glucose Transport Via Pep:Pyr Pts
   D-Glucose [extracellular] + Phosphoenolpyruvate [cytosol] → Pyruvate [cytosol] + D-glucose-6-phosphate [cytosol]

37. Cotransport of L-serine and H+
   2 L-Serine [extracellular] + 2 H+ [extracellular] ⇌ 2 L-Serine [cytosol] + 2 H+ [cytosol]

38. Cotransport of L-histidine and H+
   2 H+ [extracellular] + 2 L-Histidine [extracellular] ⇌ 2 H+ [cytosol] + 2 L-Histidine [cytosol]

39. Cotransport of L-alanine and H+
   2 L-Alanine [extracellular] + 2 H+ [extracellular] ⇌ 2 L-Alanine [cytosol] + 2 H+ [cytosol]

Subsystem: Transport